Penicillin and cephalosporin biosynthesis in Rubrivivax gelatinosus (strain NBRC 100245 / IL144)
Subsystem of Path2Models BMID000000141363, a genome-scale metabolic model of Rubrivivax gelatinosus (strain NBRC 100245 / IL144). It holds 2 reactions and 2 genes.
The model assigns no subsystems; reactions are grouped by the KEGG pathway of their KEGG reaction, so a group may be only a fragment of its pathway. Arrows are two-way because the pipeline did not curate directions.

1. Penicillin amidohydrolase, EC 3.5.1.11
   H2O + penicillin <=> 6-aminopenicillanic acid zwitterion + fatty acid anion  (intracellular)
   Genes: RGE_31330

2. R04147, EC 5.1.1.17
   isopenicillin N(1-) <=> penicillin N(1-)  (intracellular)
   Genes: RGE_38680